MGYG000317366.gff (ParkinsonLab/ChickenGIT_modeling): UDP-N-acetylmuramoyl-pentapeptide biosynthesis III (meso-diaminopimelate containing)
Organism: an organism or community that the file does not name
8 reactions and 8 genes.

- Phosphoenolpyruvate + UDP-N-acetylglucosamine -> Phosphate + UDP-N-acetylglucosamine enolpyruvate in the cytosol. Phosphoenolpyruvate:UDP-N-acetyl-D-glucosamine 1-carboxyvinyl-transferase (EC 2.5.1.7), encoded by MGYG000317366_14_10602_9382 or MGYG000317366_33_4664_5917.
- H+ + NADH + UDP-N-acetylglucosamine enolpyruvate -> NAD + UDP-MurNAc in the cytosol. UDP-N-acetylmuramate:NADP+ oxidoreductase (EC 1.3.1.98, 1.1.1.158), encoded by MGYG000317366_7_4104_5069.
- ATP + L-Alanine + UDP-MurNAc -> Phosphate + H+ + ADP + UDP-N-acetylmuramoyl-L-alanine in the cytosol. UDP-N-acetylmuramate:L-alanine ligase (ADP-forming) (EC 6.3.2.8), encoded by MGYG000317366_35_666_2015.
- H+ + NADPH + UDP-N-acetylglucosamine enolpyruvate -> NADP + UDP-MurNAc in the cytosol. UDP-N-acetylmuramate:NADP+ oxidoreductase (EC 1.3.1.98, 1.1.1.158), encoded by MGYG000317366_7_4104_5069.
- ATP + 2 D-Alanine -> Phosphate + H+ + ADP + Ala-Ala in the cytosol. D-AlanineD-Alanine ligase (ADP-forming) (EC 6.3.2.4), encoded by MGYG000317366_27_7566_6457.
- ATP + Ala-Ala + UDP-N-acetylmuramoyl-L-alanyl-D-glutamyl-L-lysine -> Phosphate + H+ + ADP + UDP-N-acetylmuramoyl-L-alanyl-D-glutamyl-L-lysyl-D-alanyl-D-alanine in the cytosol. UDP-N-acetylmuramoyl-L-alanyl-D-glutamyl-L-lysine:alanyl-D-alanine ligase (ADP-forming) (EC 6.3.2.10), encoded by MGYG000317366_27_8958_7618.
- ATP + Ala-Ala + UDP-N-acetylmuramoyl-L-alanyl-D-gamma-glutamyl-meso-2-6-diaminopimelate -> Phosphate + H+ + ADP + UDP-N-acetylmuramoyl-L-alanyl-D-glutamyl-6-carboxy-L-lysyl-D-alanyl- D-alanine in the cytosol. UDP-N-acetylmuramoyl-L-alanyl-D-glutamyl-meso-2,6-diaminoheptanedioate:D-alanyl-D-alanine ligase(ADP-forming) (EC 6.3.2.10), encoded by MGYG000317366_27_8958_7618.
- ATP + meso-2,6-Diaminopimelate + UDP-N-acetylmuramoyl-L-alanyl-D-glutamate -> Phosphate + H+ + ADP + UDP-N-acetylmuramoyl-L-alanyl-D-gamma-glutamyl-meso-2-6-diaminopimelate in the cytosol. UDP-N-acetylmuramoyl-L-alanyl-D-glutamate:(L)-meso-2,6-diaminoheptanedioate gamma-ligase (ADP-forming) (EC 6.3.2.13), encoded by MGYG000317366_17_2651_4099 or MGYG000317366_1_21820_20396.

Genes: MGYG000317366_14_10602_9382, MGYG000317366_33_4664_5917, MGYG000317366_27_7566_6457, MGYG000317366_17_2651_4099, MGYG000317366_1_21820_20396, MGYG000317366_7_4104_5069, MGYG000317366_35_666_2015, MGYG000317366_27_8958_7618